# Monobactam biosynthesis - Citrobacter sp. LUTT5
KEGG pathway citr00261
Organism: Citrobacter sp. LUTT5 (Prokaryotes > Bacteria > Enterobacteria > Citrobacter)
The steps and any description are KEGG's general ones. This genome's genes are matched to them by orthology.
Only part of this genome's gene assignments is listed here.
Class: Metabolism > Biosynthesis of other secondary metabolites

[Reactions]
- L-Aspartate => 4-Phospho-L-aspartate. ATP + L-Aspartate <=> ADP + 4-Phospho-L-aspartate (R00480, EC 2.7.2.4). Catalysed by aspartate kinase: lysC (GUC46_10600), lysC (GUC46_22305); bifunctional aspartokinase / homoserine dehydrogenase 1: thrA (GUC46_20275).
- Sulfate => Adenylyl sulfate. ATP + Sulfate <=> Diphosphate + Adenylyl sulfate (R00529, EC 2.7.7.4). Catalysed by sulfate adenylyltransferase subunit 1: cysN (GUC46_04850); sulfate adenylyltransferase subunit 2: cysD (GUC46_04845).
- Pyruvate + L-Aspartate 4-semialdehyde => (2S,4S)-4-Hydroxy-2,3,4,5-tetrahydrodipicolinate. L-Aspartate 4-semialdehyde + Pyruvate <=> (2S,4S)-4-Hydroxy-2,3,4,5-tetrahydrodipicolinate + H2O (R10147, EC 4.3.3.7). Catalysed by 4-hydroxy-tetrahydrodipicolinate synthase: dapA (GUC46_06645).
- (2S,4S)-4-Hydroxy-2,3,4,5-tetrahydrodipicolinate => 2,3,4,5-Tetrahydrodipicolinate. 2,3,4,5-Tetrahydrodipicolinate + NAD+ + H2O <=> (2S,4S)-4-Hydroxy-2,3,4,5-tetrahydrodipicolinate + NADH + H+ (R04198, EC 1.17.1.8). Catalysed by 4-hydroxy-tetrahydrodipicolinate reductase: dapB (GUC46_20150).
- (2S,4S)-4-Hydroxy-2,3,4,5-tetrahydrodipicolinate => 2,3,4,5-Tetrahydrodipicolinate. 2,3,4,5-Tetrahydrodipicolinate + NADP+ + H2O <=> (2S,4S)-4-Hydroxy-2,3,4,5-tetrahydrodipicolinate + NADPH + H+ (R04199, EC 1.17.1.8). Catalysed by 4-hydroxy-tetrahydrodipicolinate reductase: dapB.

[Other genes on the map]
- asd (GUC46_01445): aspartate-semialdehyde dehydrogenase [K00133; EC 1.2.1.11]
